HOT1A3_2OrMore_nogap_model_SEED_model (wosnat/HOT1A3-model): Sulfur metabolism
Organism: an organism or community that the file does not name
4 reactions and 8 genes.
The model file names no subsystems; reactions are grouped by the subsystem or pathway that their identifiers have in BiGG, VMH, KEGG or MetaCyc, so a group may be only a fragment of its pathway.

- 3 H2O + 3 NADP + H2S <-> 3 NADPH + 3 H+ + Sulfite in the cytosol_0. hydrogen-sulfide:NADP+ oxidoreductase (EC 1.8.1.2, 1.8.2.2), encoded by ACZ81_RS16285 or ACZ81_RS16290 or ACZ81_RS17900.
- HCN + H2S2O3 <-> H+ + Sulfite + Thiocyanate in the cytosol_0. thiosulfate:cyanide sulfurtranserase (EC 2.8.1.1), encoded by ACZ81_RS10460 or ACZ81_RS00320.
- H2O + 3-phosphoadenylylsulfate -> Phosphate + APS in the cytosol_0. 3 Phospho 5 adenylyl sulfate 3 phosphohydrolase (EC 3.1.3.7), encoded by ACZ81_RS06085 or ACZ81_RS19370.
- 3-phosphoadenylylsulfate + trdrd -> Adenosine 3-5-bisphosphate + H+ + Sulfite + trdox in the cytosol_0. adenosine 3 5 bisphosphate sulfite oxidized thioredoxin oxidoreductase 3 phosphoadenosine 5 phosphosulfate forming (EC 1.8.4.8), encoded by ACZ81_RS16280.